ppGpp biosynthesis in an organism or community that the file does not name
Subsystem of Rectum.out.p_ctg.gfa.seq.fa.len.linear.fa.bin.313 (ParkinsonLab/ChickenGIT_modeling), a genome-scale metabolic model of an organism or community that the file does not name. It holds 15 reactions and 2 genes.

1. ATP:2'-deoxy-5-hydroxymethylcytidine-5'-diphosphate phosphotransferase, EC 2.7.4.6
   ATP + 2'-Deoxy-5-hydroxymethylcytidine-5'-diphosphate <=> ADP + 2'-Deoxy-5-hydroxymethylcytidine-5'-triphosphate  (cytosol)

2. ATP:UDP phosphotransferase, EC 2.7.4.6
   ATP + UDP <=> ADP + UTP  (cytosol)

3. ATP:GDP phosphotransferase, EC 2.7.4.6
   ATP + GDP <=> ADP + GTP  (cytosol)

4. ATP:nucleoside-diphosphate phosphotransferase, EC 2.7.4.6
   ATP + NDP <=> ADP + NTP  (cytosol)

5. ATP:GTP 3'-diphosphotransferase, EC 2.7.6.5
   ATP + GTP => 2 H+ + AMP + Guanosine 5'-triphosphate,3'-diphosphate  (cytosol)
   Genes: Rectum_out_p_ctg_gfa_seq_fa_len_linear_f_1442309_1440174

6. ATP:CDP phosphotransferase, EC 2.7.4.6
   ATP + CDP <=> ADP + CTP  (cytosol)

7. ATP:IDP phosphotransferase, EC 2.7.4.6
   ATP + IDP <=> ADP + ITP  (cytosol)

8. ATP:dADP phosphotransferase, EC 2.7.4.6
   ATP + dADP <=> ADP + dATP  (cytosol)

9. ATP:dGDP phosphotransferase, EC 2.7.4.6
   ATP + dGDP <=> ADP + dGTP  (cytosol)

10. ATP:dTDP phosphotransferase, EC 2.7.4.6
   ATP + dTDP <=> ADP + TTP  (cytosol)

11. ATP:dCDP phosphotransferase, EC 2.7.4.6
   ATP + dCDP <=> ADP + dCTP  (cytosol)

12. ATP:dUDP phosphotransferase, EC 2.7.4.6
   ATP + dUDP <=> ADP + dUTP  (cytosol)

13. ATP:dIDP phosphotransferase, EC 2.7.4.6
   ATP + dIDP <=> ADP + dITP  (cytosol)

14. GDP diphosphokinase, EC 2.7.6.5
   ATP + GDP => 2 H+ + AMP + Guanosine 3',5'-bis(diphosphate)  (cytosol)
   Genes: Rectum_out_p_ctg_gfa_seq_fa_len_linear_f_1442309_1440174

15. guanosine-3',5'-bis(diphosphate) 3'-diphosphohydrolase, EC 3.1.7.2
   H2O + Guanosine 3',5'-bis(diphosphate) => PPi + GDP  (cytosol)
   Genes: Rectum_out_p_ctg_gfa_seq_fa_len_linear_f_1442285_1440171